CL_bin_14_pep (JianfengLiu1/Biohydrogen_GEMs_iMeta): Butanoate metabolism
Organism: an organism or community that the file does not name
9 reactions and 9 genes.
The model file names no subsystems; reactions are grouped by the subsystem or pathway that their identifiers have in BiGG, VMH, KEGG or MetaCyc, so a group may be only a fragment of its pathway.

1. AAAN
   Acetaldehyde + Acetyl-CoA + H+ + NADH ⇌ S-acetoin + CoA + NAD+  (cytosol)
   Genes: CL_bin_14_GM001141 and CL_bin_14_GM002132

2. 3-HYDROXYBUTYRATE-DEHYDROGENASE-RXN (BDH), EC 1.1.1.30
   (R)-3-Hydroxybutanoate + NAD+ ⇌ Acetoacetate + H+ + NADH  (cytosol)
   Genes: CL_bin_14_GM000062
   Rhea 20521, 20522; KEGG R01361; MetaNetX MNXR96232

3. Butyrate kinase (BUTKr), EC 2.7.2.7
   ATP + Butyrate (n-C4:0) ⇌ ADP + Butanoyl phosphate  (cytosol)
   Genes: CL_bin_14_GM002002 or CL_bin_14_GM002004
   MetaNetX MNXR96349

4. Phosphate butyryltransferase (PBUTT), EC 2.3.1.19
   Butanoyl-CoA + Phosphate ⇌ Butanoyl phosphate + CoA  (cytosol)
   Genes: CL_bin_14_GM002003
   Rhea 20892, 20893; KEGG R01174; MetaNetX MNXR102390

5. 3-Hydroxybutanoyl-CoA:NADP+ oxidoreductase (HBCO_nadp), EC 1.1.1.157, 1.1.1.35
   Acetoacetyl-CoA + H+ + NADPH ⇌ (S)-3-Hydroxybutanoyl-CoA + NADP+  (cytosol)
   Genes: CL_bin_14_GM000630
   Rhea 16197, 16198; KEGG R01976; MetaNetX MNXR100565

6. HCO3 equilibration reaction (HCO3E), EC 4.2.1.1
   CO2 + H2O ⇌ H+ + Bicarbonate  (cytosol)
   Genes: CL_bin_14_GM000831 (can also be spontaneous)
   Rhea 10748, 10749; KEGG R00132, R10092; MetaNetX MNXR100482

7. Acetoin dehydrogenase (ACTD), EC 1.1.1.303
   R Acetoin + NAD+ → Diacetyl + H+ + NADH  (cytosol)
   Rhea 22900, 22901; KEGG R02855; MetaNetX MNXR95419

8. ACTD_1
   Diacetyl + NADH + H+ → R Acetoin + NAD+  (cytosol)
   Genes: CL_bin_14_GM001276

9. SAOR
   Diacetyl + NADH + H+ → S-acetoin + NAD+  (cytosol)
   Genes: CL_bin_14_GM001276

Genes: CL_bin_14_GM001141, CL_bin_14_GM002132, CL_bin_14_GM001276, CL_bin_14_GM000062, CL_bin_14_GM002002, CL_bin_14_GM002004, CL_bin_14_GM000630, CL_bin_14_GM000831, CL_bin_14_GM002003